One subsystem of 1581119.0 (lanl/friendlyNets), a genome-scale metabolic model of Corynebacterium sp. HMSC05H05: 3 reactions and 1 gene.
The model file names no subsystems; reactions are grouped by the subsystem or pathway that their identifiers have in BiGG, VMH, KEGG or MetaCyc, so a group may be only a fragment of its pathway.

reaction | equation | compartment | EC | gene rule | PMID
Geranylgeranyl-diphosphate:geranylgeranyl-diphosphate geranylgeranyltransferase | 2 Geranylgeranyl diphosphate => PPi + H+ + Prephytoene diphosphate | cytosol | 2.5.1.32, 2.5.1.99 | WP_070475490.1 | -
prephytoene diphosphate:geranylgeranyl-diphosphate geranylgeranyltransferase | Prephytoene diphosphate => 15-cis-Phytoene + PPi + H+ | cytosol | 2.5.1.32 | WP_070475490.1 | -
prephytoene diphosphate:geranylgeranyl-diphosphate geranylgeranyltransferase | Prephytoene diphosphate => Phytoene + PPi + H+ | cytosol | 2.5.1.32 | WP_070475490.1 | -

Subsystem: Carotenoid biosynthesis